One subsystem of Model Exported from COBRA Toolbox (emilpaulitz/PCM), a genome-scale metabolic model of Arabidopsis thaliana: 3 reactions and 20 genes.

reaction | equation | compartment | EC | gene rule | PMID
ATP sulfurylase | Adenosine 5-triphosphate + Sulfate + H+, proton => Diphosphate, Pyrophosphate + Adenosine 5-phosphosulfate | chloroplast | 2.7.7.4 | LOC121982334 or LOC121986218 or LOC121992911 or LOC121996908 or LOC122042808 or LOC122047324 or lcl_NC_055988.1_prot_XP_042459055.1_4138 or lcl_NC_055989.1_prot_XP_042464444.1_4195 or lcl_NC_055994.1_prot_XP_042391284.1_4275 or lcl_NC_055995.1_prot_XP_042396013.1_4341 or lcl_NC_055996.1_prot_XP_042403481.1_2391 or lcl_NC_055997.1_prot_XP_042406996.1_2329 | -
ATP:adenylylsulfate 3'-phosphotransferase | Adenosine 5-triphosphate + 3 H+, proton + Adenosine 5-phosphosulfate => Adenosine 5-diphosphate + 3'-Phosphoadenylyl sulfate | chloroplast | 2.7.1.25 | APK or APK4 or AKN2 | -
SO3 reductase | 7 H+, proton + Sulfite + 6 Reduced ferredoxin => 3 H2O, water + 6 Oxidized ferredoxin + Hydrosulfide | chloroplast | 1.8.7.1 | LOC121983805 or LOC122027213 or LOC122027230 or LOC122031891 or LOC122034475 | -

Genes: LOC121982334, LOC121986218, LOC121992911, LOC121996908, LOC122042808, LOC122047324, lcl_NC_055988.1_prot_XP_042459055.1_4138, lcl_NC_055989.1_prot_XP_042464444.1_4195, lcl_NC_055994.1_prot_XP_042391284.1_4275, lcl_NC_055995.1_prot_XP_042396013.1_4341, lcl_NC_055996.1_prot_XP_042403481.1_2391, lcl_NC_055997.1_prot_XP_042406996.1_2329, LOC121983805, LOC122027213, LOC122027230, LOC122031891, LOC122034475, APK, APK4, AKN2

Subsystem: MetaCyc:assimilatory sulfate reduction IV